One subsystem of 761 (emmaatlls/git_repository_emma), a genome-scale metabolic model of an organism or community that the file does not name: 131 reactions and 24 genes.
The model file names no subsystems; reactions are grouped by the subsystem or pathway that their identifiers have in BiGG, VMH, KEGG or MetaCyc, so a group may be only a fragment of its pathway.

- 2-Acyl-sn-glycero-3-phosphoglycerol (n-C16:0) + Palmitoyl-ACP (n-C16:0ACP) → Acyl carrier protein + Phosphatidylglycerol (dihexadecanoyl, n-C16:0) in the cytosol. 2 acyl acyl carrier protein glycerophospho glycerol acyltransferase  n C160, encoded by CMKDEE_00898.
- 2-Acyl-sn-glycero-3-phosphoglycerol (n-C18:1) + Cis-octadec-11-enoyl-[acyl-carrier protein] (n-C18:1) → Acyl carrier protein + Phosphatidylglycerol (dioctadec-11-enoyl, n-C18:1) in the cytosol. 2 acyl acyl carrier protein glycerophospho glycerol acyltransferase  n C160, encoded by CMKDEE_00898.
- 2-Acyl-sn-glycero-3-phosphoethanolamine (n-C16:0) + Palmitoyl-ACP (n-C16:0ACP) → Acyl carrier protein + Phosphatidylethanolamine (dihexadecanoyl, n-C16:0) in the cytosol. 2 acyl acyl carrier protein glycerophospho glycerol acyltransferase  n C160, encoded by CMKDEE_00898.
- 2-Acyl-sn-glycero-3-phosphoethanolamine (n-C18:1) + Cis-octadec-11-enoyl-[acyl-carrier protein] (n-C18:1) → Acyl carrier protein + Phosphatidylethanolamine (dioctadec-11-enoyl, n-C18:1) in the cytosol. 2 acyl acyl carrier protein glycerophospho glycerol acyltransferase  n C160, encoded by CMKDEE_00898.
- 2-Acyl-sn-glycero-3-phosphoethanolamine (n-C12:0) + ATP + Dodecanoate (n-C12:0) → AMP + Phosphatidylethanolamine (didodecanoyl, n-C12:0) + Diphosphate in the cytosol. 2-acyl-glycerophospho-ethanolamine acyltransferase (n-C12:0), no gene assigned.
- 2-Acyl-sn-glycero-3-phosphoethanolamine (n-C14:1) + ATP + Tetradecenoate (n-C14:1) → AMP + Phosphatidylethanolamine (ditetradec-7-enoyl, n-C14:1) + Diphosphate in the cytosol. 2-acyl-glycerophospho-ethanolamine acyltransferase (n-C14:1), no gene assigned.
- 2-Acyl-sn-glycero-3-phosphoethanolamine (n-C18:0) + ATP + Octadecanoate (n-C18:0) → AMP + Phosphatidylethanolamine (dioctadecanoyl, n-C18:0) + Diphosphate in the cytosol. 2-acyl-glycerophospho-ethanolamine acyltransferase (n-C18:0) (EC 2.3.1.40), no gene assigned.
- 2-Acyl-sn-glycero-3-phosphoglycerol (n-C12:0) + ATP + Dodecanoate (n-C12:0) → AMP + Phosphatidylglycerol (didodecanoyl, n-C12:0) + Diphosphate in the cytosol. 2-acyl-glycerophospho-glycerol acyltransferase (n-C12:0), no gene assigned.
- 2-Acyl-sn-glycero-3-phosphoglycerol (n-C14:1) + ATP + Tetradecenoate (n-C14:1) → AMP + Phosphatidylglycerol (ditetradec-7-enoyl, n-C14:1) + Diphosphate in the cytosol. 2-acyl-glycerophospho-glycerol acyltransferase (n-C14:1), no gene assigned.
- 2-Acyl-sn-glycero-3-phosphoglycerol (n-C18:0) + ATP + Octadecanoate (n-C18:0) → AMP + Phosphatidylglycerol (dioctadecanoyl, n-C18:0) + Diphosphate in the cytosol. 2-acyl-glycerophospho-glycerol acyltransferase (n-C18:0), no gene assigned.
- H+ + Myristoyl-ACP (n-C14:0ACP) + Phosphate → Acyl carrier protein + Tetradecanoyl-phosphate (n-C14:0) in the cytosol. Acyl-(acyl carrier protein):phosphate acyltransferase (C14:0), encoded by CMKDEE_00998 and CMKDEE_01002.
- H2O + Tetradecanoyl-phosphate (n-C14:0) → 2 H+ + Phosphate + Tetradecanoate (n-C14:0) in the cytosol. Acylphosphatase (C14:0), no gene assigned.
- 2-Acyl-sn-glycero-3-phosphoethanolamine (n-C14:0) + ATP + Tetradecanoate (n-C14:0) → AMP + Phosphatidylethanolamine (ditetradecanoyl, n-C14:0) + Diphosphate in the cytosol. 2-acyl-glycerophospho-ethanolamine acyltransferase (n-C14:0), no gene assigned.
- 2-Acyl-sn-glycero-3-phosphoglycerol (n-C14:0) + ATP + Tetradecanoate (n-C14:0) → AMP + Phosphatidylglycerol (ditetradecanoyl, n-C14:0) + Diphosphate in the cytosol. 2-acyl-glycerophospho-glycerol acyltransferase (n-C14:0), no gene assigned.
- H+ + Palmitoyl-ACP (n-C16:0ACP) + Phosphate → Acyl carrier protein + Hexadecanoyl-phosphate (n-C16:0) in the cytosol. Acyl-(acyl carrier protein):phosphate acyltransferase (C16:0), encoded by CMKDEE_00998 and CMKDEE_01002.
- Glycerol 3-phosphate + Hexadecanoyl-phosphate (n-C16:0) → 1-hexadecanoyl-sn-glycerol 3-phosphate + H+ + Phosphate in the cytosol. Acyl-phosphate:glycerol-3-phosphate acyltransferase (C16:0), encoded by CMKDEE_00401.
- 1-hexadecanoyl-sn-glycerol 3-phosphate + Palmitoyl-ACP (n-C16:0ACP) → Acyl carrier protein + 1,2-dihexadecanoyl-sn-glycerol 3-phosphate in the cytosol. 1-hexadecanoyl-sn-glycerol 3-phosphate O-acyltransferase (n-C16:0) (EC 2.3.1.51), encoded by CMKDEE_00278 or CMKDEE_00363 or CMKDEE_02645.
- CTP + H+ + 1,2-dihexadecanoyl-sn-glycerol 3-phosphate → CDP-1,2-dihexadecanoylglycerol + Diphosphate in the cytosol. CDP-diacylglycerol synthetase (n-C16:0) (EC 2.7.7.41), encoded by CMKDEE_02152.
- CDP-1,2-dihexadecanoylglycerol + H2O → CMP + 2 H+ + 1,2-dihexadecanoyl-sn-glycerol 3-phosphate in the cytosol. CDP-Diacylglycerol pyrophostatase (n-C16:0) (EC 3.6.1.26), encoded by CMKDEE_04482.
- CDP-1,2-dihexadecanoylglycerol + Myo-Inositol → CMP + H+ + Phosphatidyl 1D myo inositol in the cytosol. CDPPT160, no gene assigned.
- CDP-1,2-dihexadecanoylglycerol + Glycerol 3-phosphate → CMP + H+ + Phosphatidylglycerophosphate (dihexadecanoyl, n-C16:0) in the cytosol. Phosphatidylglycerol synthase (n-C16:0) (EC 2.7.8.5), encoded by CMKDEE_01020.
- H2O + Phosphatidylglycerophosphate (dihexadecanoyl, n-C16:0) → Phosphatidylglycerol (dihexadecanoyl, n-C16:0) + Phosphate in the cytosol. Phosphatidylglycerol phosphate phosphatase (n-C16:0) (EC 3.1.3.27), encoded by CMKDEE_02793.
- CDP-1,2-dihexadecanoylglycerol + L-Serine → CMP + H+ + Phosphatidylserine (dihexadecanoyl, n-C16:0) in the cytosol. Phosphatidylserine syntase (n-C16:0) (EC 2.7.8.8), encoded by CMKDEE_01404.
- H+ + Phosphatidylserine (dihexadecanoyl, n-C16:0) → CO2 + Phosphatidylethanolamine (dihexadecanoyl, n-C16:0) in the cytosol. Phosphatidylserine decarboxylase (n-C16:0) (EC 4.1.1.65), encoded by CMKDEE_01403.
- H+ + Cis-octadec-11-enoyl-[acyl-carrier protein] (n-C18:1) + Phosphate → Acyl carrier protein + Octadecanoyl-phosphate (n-C18:1) in the cytosol. Acyl-(acyl carrier protein):phosphate acyltransferase (C18:1), encoded by CMKDEE_00998 and CMKDEE_01002.
- Glycerol 3-phosphate + Octadecanoyl-phosphate (n-C18:1) → 1-octadec-11-enoyl-sn-glycerol 3-phosphate + H+ + Phosphate in the cytosol. Acyl-phosphate:glycerol-3-phosphate acyltransferase (C18:1), encoded by CMKDEE_00401.
- 1-octadec-11-enoyl-sn-glycerol 3-phosphate + Cis-octadec-11-enoyl-[acyl-carrier protein] (n-C18:1) → Acyl carrier protein + 1,2-dioctadec-11-enoyl-sn-glycerol 3-phosphate in the cytosol. 1-octadec-7-enoyl-sn-glycerol 3-phosphate O-acyltransferase (n-C18:1) (EC 2.3.1.51), encoded by CMKDEE_00363.
- CTP + H+ + 1,2-dioctadec-11-enoyl-sn-glycerol 3-phosphate → CDP-1,2-dioctadec-11-enoylglycerol + Diphosphate in the cytosol. CDP-diacylglycerol synthetase (n-C18:1) (EC 2.7.7.41), encoded by CMKDEE_02152.
- CDP-1,2-dioctadec-11-enoylglycerol + H2O → CMP + 2 H+ + 1,2-dioctadec-11-enoyl-sn-glycerol 3-phosphate in the cytosol. CDP-Diacylglycerol pyrophostatase (n-C18:1) (EC 3.6.1.26), encoded by CMKDEE_04482.
- H2O + 1,2-dioctadec-11-enoyl-sn-glycerol 3-phosphate → 1,2-Diacyl-sn-glycerol (dioctadec-11-enoyl, n-C18:1) + Phosphate in the cytosol. Phosphatidate phosphatase (n-C18:1), no gene assigned.
- 1,2-Diacyl-sn-glycerol (dioctadec-11-enoyl, n-C18:1) + ATP → ADP + H+ + 1,2-dioctadec-11-enoyl-sn-glycerol 3-phosphate in the cytosol. Diacylglycerol kinase (n-C18:1), encoded by CMKDEE_01678.
- CDP-1,2-dioctadec-11-enoylglycerol + Glycerol 3-phosphate → CMP + H+ + Phosphatidylglycerophosphate (dioctadec-11-enoyl, n-C18:1) in the cytosol. Phosphatidylglycerol synthase (n-C18:1) (EC 2.7.8.5), encoded by CMKDEE_01020.
- H2O + Phosphatidylglycerophosphate (dioctadec-11-enoyl, n-C18:1) → Phosphatidylglycerol (dioctadec-11-enoyl, n-C18:1) + Phosphate in the cytosol. Phosphatidylglycerol phosphate phosphatase (n-C18:1) (EC 3.1.3.27), encoded by CMKDEE_02793.
- CDP-1,2-dioctadec-11-enoylglycerol + L-Serine → CMP + H+ + Phosphatidylserine (dioctadec-11-enoyl, n-C18:1) in the cytosol. Phosphatidylserine syntase (n-C18:1) (EC 2.7.8.8), encoded by CMKDEE_01404.
- H+ + Phosphatidylserine (dioctadec-11-enoyl, n-C18:1) → CO2 + Phosphatidylethanolamine (dioctadec-11-enoyl, n-C18:1) in the cytosol. Phosphatidylserine decarboxylase (n-C18:1) (EC 4.1.1.65), encoded by CMKDEE_01403.
- 1,2-Diacyl-sn-glycerol (didodecanoyl, n-C12:0) + ATP → ADP + H+ + 1,2-didodecanoyl-sn-glycerol 3-phosphate in the cytosol. Diacylglycerol kinase (n-C12:0), encoded by CMKDEE_01678.
- CTP + H+ + 1,2-didodecanoyl-sn-glycerol 3-phosphate → CDP-1,2-didodecanoylglycerol + Diphosphate in the cytosol. CDP-diacylglycerol synthetase (n-C12:0) (EC 2.7.7.41), encoded by CMKDEE_02152.
- CDP-1,2-didodecanoylglycerol + H2O → CMP + 2 H+ + 1,2-didodecanoyl-sn-glycerol 3-phosphate in the cytosol. CDP-Diacylglycerol pyrophostatase (n-C12:0) (EC 3.6.1.26), encoded by CMKDEE_04482.
- CDP-1,2-didodecanoylglycerol + Glycerol 3-phosphate → CMP + H+ + Phosphatidylglycerophosphate (didodecanoyl, n-C12:0) in the cytosol. Phosphatidylglycerol synthase (n-C12:0) (EC 2.7.8.5), encoded by CMKDEE_01020.
- H2O + Phosphatidylglycerophosphate (didodecanoyl, n-C12:0) → Phosphatidylglycerol (didodecanoyl, n-C12:0) + Phosphate in the cytosol. Phosphatidylglycerol phosphate phosphatase (n-C14:0) (EC 3.1.3.27), encoded by CMKDEE_02793.
- 1,2-Diacyl-sn-glycerol (ditetradecanoyl, n-C14:0) + ATP → ADP + H+ + 1,2-ditetradecanoyl-sn-glycerol 3-phosphate in the cytosol. Diacylglycerol kinase (n-C14:0), encoded by CMKDEE_01678.
- CTP + H+ + 1,2-ditetradecanoyl-sn-glycerol 3-phosphate → CDP-1,2-ditetradecanoylglycerol + Diphosphate in the cytosol. CDP-diacylglycerol synthetase (n-C14:0) (EC 2.7.7.41), encoded by CMKDEE_02152.
- CDP-1,2-ditetradecanoylglycerol + H2O → CMP + 2 H+ + 1,2-ditetradecanoyl-sn-glycerol 3-phosphate in the cytosol. CDP-Diacylglycerol pyrophostatase (n-C14:0) (EC 3.6.1.26), encoded by CMKDEE_04482.
- CDP-1,2-ditetradecanoylglycerol + Glycerol 3-phosphate → CMP + H+ + Phosphatidylglycerophosphate (ditetradecanoyl, n-C14:0) in the cytosol. Phosphatidylglycerol synthase (n-C14:0), encoded by CMKDEE_01020.
- H2O + Phosphatidylglycerophosphate (ditetradecanoyl, n-C14:0) → Phosphatidylglycerol (ditetradecanoyl, n-C14:0) + Phosphate in the cytosol. Phosphatidylglycerol phosphate phosphatase (n-C14:0), encoded by CMKDEE_02793.
- 1,2-Diacyl-sn-glycerol (ditetradec-7-enoyl, n-C14:1) + ATP → ADP + H+ + 1,2-ditetradec-7-enoyl-sn-glycerol 3-phosphate in the cytosol. Diacylglycerol kinase (n-C14:1), encoded by CMKDEE_01678.
- CTP + H+ + 1,2-ditetradec-7-enoyl-sn-glycerol 3-phosphate → CDP-1,2-ditetradec-7-enoylglycerol + Diphosphate in the cytosol. CDP-diacylglycerol synthetase (n-C14:1) (EC 2.7.7.41), encoded by CMKDEE_02152.
- CDP-1,2-ditetradec-7-enoylglycerol + H2O → CMP + 2 H+ + 1,2-ditetradec-7-enoyl-sn-glycerol 3-phosphate in the cytosol. CDP-Diacylglycerol pyrophostatase (n-C14:1) (EC 3.6.1.26), encoded by CMKDEE_04482.
- CDP-1,2-ditetradec-7-enoylglycerol + Glycerol 3-phosphate → CMP + H+ + Phosphatidylglycerophosphate (ditetradec-7-enoyl, n-C14:1) in the cytosol. Phosphatidylglycerol synthase (n-C14:1), encoded by CMKDEE_01020.
- H2O + Phosphatidylglycerophosphate (ditetradec-7-enoyl, n-C14:1) → Phosphatidylglycerol (ditetradec-7-enoyl, n-C14:1) + Phosphate in the cytosol. Phosphatidylglycerol phosphate phosphatase (n-C14:1), encoded by CMKDEE_02793.
- 1,2-Diacyl-sn-glycerol (dihexadecanoyl, n-C16:0) + ATP → ADP + H+ + 1,2-dihexadecanoyl-sn-glycerol 3-phosphate in the cytosol. Diacylglycerol kinase (n-C16:0) (EC 2.7.1.107), encoded by CMKDEE_01678.
- 1,2-Diacyl-sn-glycerol (dihexadec-9-enoyl, n-C16:1) + ATP → ADP + H+ + 1,2-dihexadec-9-enoyl-sn-glycerol 3-phosphate in the cytosol. Diacylglycerol kinase (n-C16:1), encoded by CMKDEE_01678.
- CTP + H+ + 1,2-dihexadec-9-enoyl-sn-glycerol 3-phosphate → CDP-1,2-dihexadec-9-enoylglycerol + Diphosphate in the cytosol. CDP-diacylglycerol synthetase (n-C16:1) (EC 2.7.7.41), encoded by CMKDEE_02152.
- CDP-1,2-dihexadec-9-enoylglycerol + H2O → CMP + 2 H+ + 1,2-dihexadec-9-enoyl-sn-glycerol 3-phosphate in the cytosol. CDP-Diacylglycerol pyrophostatase (n-C16:1) (EC 3.6.1.26), encoded by CMKDEE_04482.
- CDP-1,2-dihexadec-9-enoylglycerol + Glycerol 3-phosphate → CMP + H+ + Phosphatidylglycerophosphate (dihexadec-9-enoyl, n-C16:1) in the cytosol. Phosphatidylglycerol synthase (n-C16:1) (EC 2.7.8.5), encoded by CMKDEE_01020.
- H2O + Phosphatidylglycerophosphate (dihexadec-9-enoyl, n-C16:1) → Phosphatidylglycerol (dihexadec-9-enoyl, n-C16:1) + Phosphate in the cytosol. Phosphatidylglycerol phosphate phosphatase (n-C16:1) (EC 3.1.3.27), encoded by CMKDEE_02793.
- CDP-1,2-dihexadec-9-enoylglycerol + L-Serine → CMP + H+ + Phosphatidylserine (dihexadec-9-enoyl, n-C16:1) in the cytosol. Phosphatidylserine syntase (n-C16:1) (EC 2.7.8.8), encoded by CMKDEE_01404.
- H+ + Phosphatidylserine (dihexadec-9-enoyl, n-C16:1) → CO2 + Phosphatidylethanolamine (dihexadec-9enoyl, n-C16:1) in the cytosol. Phosphatidylserine decarboxylase (n-C16:1) (EC 4.1.1.65), encoded by CMKDEE_01403.
- 1,2-Diacyl-sn-glycerol (dioctadecanoyl, n-C18:0) + ATP → ADP + H+ + 1,2-dioctadecanoyl-sn-glycerol 3-phosphate in the cytosol. Diacylglycerol kinase (n-C18:0), encoded by CMKDEE_01678.
- CTP + H+ + 1,2-dioctadecanoyl-sn-glycerol 3-phosphate → CDP-1,2-dioctadecanoylglycerol + Diphosphate in the cytosol. CDP-diacylglycerol synthetase (n-C18:0) (EC 2.7.7.41), encoded by CMKDEE_02152.
- CDP-1,2-dioctadecanoylglycerol + H2O → CMP + 2 H+ + 1,2-dioctadecanoyl-sn-glycerol 3-phosphate in the cytosol. CDP-Diacylglycerol pyrophostatase (n-C18:0) (EC 3.6.1.26), encoded by CMKDEE_04482.
- CDP-1,2-dioctadecanoylglycerol + Glycerol 3-phosphate → CMP + H+ + Phosphatidylglycerophosphate (dioctadecanoyl, n-C18:0) in the cytosol. Phosphatidylglycerol synthase (n-C18:0) (EC 2.7.8.5), encoded by CMKDEE_01020.
- H2O + Phosphatidylglycerophosphate (dioctadecanoyl, n-C18:0) → Phosphatidylglycerol (dioctadecanoyl, n-C18:0) + Phosphate in the cytosol. Phosphatidylglycerol phosphate phosphatase (n-C18:0) (EC 3.1.3.27), encoded by CMKDEE_02793.
- Sn-Glycero-3-phosphocholine + H2O → Choline + Glycerol 3-phosphate + H+ in the cytosol. Glycerophosphodiester phosphodiesterase (Glycerophosphocholine) (EC 3.1.4.2, 3.1.4.46), encoded by CMKDEE_02532 or CMKDEE_03134.
- Glycerol 3-phosphate + Palmitoyl-ACP (n-C16:0ACP) → 1-hexadecanoyl-sn-glycerol 3-phosphate + Acyl carrier protein in the cytosol. Glycerol-3-phosphate acyltransferase (C16:0) (EC 2.3.1.15), encoded by CMKDEE_01002.
- Glycerol 3-phosphate + Cis-octadec-11-enoyl-[acyl-carrier protein] (n-C18:1) → 1-octadec-11-enoyl-sn-glycerol 3-phosphate + Acyl carrier protein in the cytosol. Glycerol-3-phosphate acyltransferase (C18:1) (EC 2.3.1.15), encoded by CMKDEE_01002.
- Dihydroxyacetone phosphate + H+ + NADH ⇌ Glycerol 3-phosphate + NAD+ in the cytosol. Glycerol 3 phosphate dehydrogenase  NAD (EC 1.1.1.8, 1.1.1.94), encoded by CMKDEE_03056.
- Glycerol 3-phosphate + Menaquinone 7 → Dihydroxyacetone phosphate + Menaquinol 7 in the cytosol. Glycerol 3 phosphate dehydrogenase  menaquinone 7, encoded by CMKDEE_04404.
- Glycerophosphoserine + H2O → Glycerol 3-phosphate + H+ + L-Serine in the cytosol. Glycerophosphodiester phosphodiesterase (Glycerophosphoserine) (EC 3.1.4.46), encoded by CMKDEE_03134.
- Glycerophosphoglycerol + H2O → Glycerol 3-phosphate + Glycerol + H+ in the cytosol. Glycerophosphodiester phosphodiesterase (Glycerophosphoglycerol) (EC 3.1.4.46), encoded by CMKDEE_03134.
- Sn-Glycero-3-phospho-1-inositol + H2O → Glycerol 3-phosphate + H+ + Myo-Inositol in the cytosol. Glycerophosphodiester phosphodiesterase (Glycerophosphoinositol) (EC 3.1.4.44), encoded by CMKDEE_03134.
- 2-hexadecanoyl-sn-glycerol 3-phosphate + H2O → Glycerol 3-phosphate + 2 H+ + Hexadecanoate (n-C16:0) in the cytosol. Lysophospholipase L2 (2-acylglycerophosphotidate, n-C16:0) (EC 3.1.1.5), no gene assigned.
- 2-hexadec-9-enoyl-sn-glycerol 3-phosphate + H2O → Glycerol 3-phosphate + 2 H+ + Hexadecenoate (n-C16:1) in the cytosol. Lysophospholipase L2 (2-acylglycerophosphotidate, n-C16:1), no gene assigned.
- 2-Acyl-sn-glycero-3-phosphoethanolamine (n-C16:1) + ATP + Hexadecenoate (n-C16:1) → AMP + Phosphatidylethanolamine (dihexadec-9enoyl, n-C16:1) + Diphosphate in the cytosol. 2-acyl-glycerophospho-ethanolamine acyltransferase (n-C16:1), no gene assigned.
- 2-Acyl-sn-glycero-3-phosphoglycerol (n-C16:1) + ATP + Hexadecenoate (n-C16:1) → AMP + Phosphatidylglycerol (dihexadec-9-enoyl, n-C16:1) + Diphosphate in the cytosol. 2-acyl-glycerophospho-glycerol acyltransferase (n-C16:1), no gene assigned.
- 2-octadec-11-enoyl-sn-glycerol 3-phosphate + H2O → Glycerol 3-phosphate + 2 H+ + Octadecenoate (n-C18:1) in the cytosol. Lysophospholipase L2 (2-acylglycerophosphotidate, n-C18:1), no gene assigned.
- 2-Acyl-sn-glycero-3-phosphoethanolamine (n-C16:0) + H2O → Sn-Glycero-3-phosphoethanolamine + H+ + Hexadecanoate (n-C16:0) in the cytosol. Lysophospholipase L2 (2-acylglycerophosphoethanolamine, n-C16:0) (EC 3.1.1.5), encoded by CMKDEE_02759.
- Sn-Glycero-3-phosphoethanolamine + H2O → Ethanolamine + Glycerol 3-phosphate + H+ in the cytosol. Glycerophosphodiester phosphodiesterase (Glycerophosphoethanolamine) (EC 3.1.4.2, 3.1.4.46), encoded by CMKDEE_01722 or CMKDEE_02532 or CMKDEE_03134.
- H2O + Phosphatidylglycerophosphate (didodecanoyl, n-C12:0) → Phosphatidylglycerol (didodecanoyl, n-C12:0) + Phosphate in the periplasm. Phosphatidylglycerol phosphate phosphatase (periplasm, n-C14:0) (EC 3.1.3.27), encoded by CMKDEE_02793.
- 2 Phosphatidylglycerol (didodecanoyl, n-C12:0) ⇌ Cardiolipin (tetradodecanoyl, n-C12:0) + Glycerol in the periplasm. Cardiolipin synthase (periplasmic, n-C12:0), encoded by CMKDEE_00595 or CMKDEE_04428.
- Cardiolipin (tetradodecanoyl, n-C12:0) + H2O → H+ + 1,2-didodecanoyl-sn-glycerol 3-phosphate + Phosphatidylglycerol (didodecanoyl, n-C12:0) in the periplasm. Cardiolipin hydrolase (periplasm, n-C12:0), no gene assigned.
- H2O + 1,2-didodecanoyl-sn-glycerol 3-phosphate → 1,2-Diacyl-sn-glycerol (didodecanoyl, n-C12:0) + Phosphate in the periplasm. Phosphatidate phosphatase (periplasmic, n-C12:0), no gene assigned.
- H2O + Phosphatidylglycerol (didodecanoyl, n-C12:0) → 2-Acyl-sn-glycero-3-phosphoglycerol (n-C12:0) + Dodecanoate (n-C12:0) + H+ in the periplasm. Phospholipase A1 (phosphatidylglycerol, n-C12:0) (periplasm), encoded by CMKDEE_00888.
- 2 Phosphatidylglycerol (ditetradecanoyl, n-C14:0) ⇌ Cardiolipin (tetratetradecanoyl, n-C14:0) + Glycerol in the periplasm. Cardiolipin synthase (periplasmic, n-C14:0), encoded by CMKDEE_00595 or CMKDEE_04428.
- Cardiolipin (tetratetradecanoyl, n-C14:0) + H2O → H+ + 1,2-ditetradecanoyl-sn-glycerol 3-phosphate + Phosphatidylglycerol (ditetradecanoyl, n-C14:0) in the periplasm. Cardiolipin hydrolase (periplasm, n-C14:0), no gene assigned.
- H2O + 1,2-ditetradecanoyl-sn-glycerol 3-phosphate → 1,2-Diacyl-sn-glycerol (ditetradecanoyl, n-C14:0) + Phosphate in the periplasm. Phosphatidate phosphatase (periplasmic, n-C14:0), no gene assigned.
- H2O + Phosphatidylglycerol (ditetradecanoyl, n-C14:0) → 2-Acyl-sn-glycero-3-phosphoglycerol (n-C14:0) + H+ + Tetradecanoate (n-C14:0) in the periplasm. Phospholipase A1 (phosphatidylglycerol, n-C14:0) (periplasm), encoded by CMKDEE_00888.
- 2 Phosphatidylglycerol (ditetradec-7-enoyl, n-C14:1) ⇌ Cardiolipin (tetratetradec-7-enoyl, n-C14:1) + Glycerol in the periplasm. Cardiolipin synthase (periplasmic, n-C14:1), encoded by CMKDEE_00595 or CMKDEE_04428.
- Cardiolipin (tetratetradec-7-enoyl, n-C14:1) + H2O → H+ + 1,2-ditetradec-7-enoyl-sn-glycerol 3-phosphate + Phosphatidylglycerol (ditetradec-7-enoyl, n-C14:1) in the periplasm. Cardiolipin hydrolase (periplasm, n-C14:1), no gene assigned.
- H2O + 1,2-ditetradec-7-enoyl-sn-glycerol 3-phosphate → 1,2-Diacyl-sn-glycerol (ditetradec-7-enoyl, n-C14:1) + Phosphate in the periplasm. Phosphatidate phosphatase (periplasmic, n-C14:1), no gene assigned.
- H2O + Phosphatidylglycerol (ditetradec-7-enoyl, n-C14:1) → 2-Acyl-sn-glycero-3-phosphoglycerol (n-C14:1) + H+ + Tetradecenoate (n-C14:1) in the periplasm. Phospholipase A1 (phosphatidylglycerol, n-C14:1) (periplasm), encoded by CMKDEE_00888.
- 2 Phosphatidylglycerol (dihexadec-9-enoyl, n-C16:1) ⇌ Cardiolipin (tetrahexadec-9-enoyl, n-C16:1) + Glycerol in the periplasm. Cardiolipin synthase (periplasmic, n-C16:1), encoded by CMKDEE_00595 or CMKDEE_04428.
- Cardiolipin (tetrahexadec-9-enoyl, n-C16:1) + H2O → H+ + 1,2-dihexadec-9-enoyl-sn-glycerol 3-phosphate + Phosphatidylglycerol (dihexadec-9-enoyl, n-C16:1) in the periplasm. Cardiolipin hydrolase (periplasm, n-C16:1), no gene assigned.
- H2O + 1,2-dihexadec-9-enoyl-sn-glycerol 3-phosphate → 1,2-Diacyl-sn-glycerol (dihexadec-9-enoyl, n-C16:1) + Phosphate in the periplasm. Phosphatidate phosphatase (periplasmic, n-C16:1), no gene assigned.
- H2O + 1,2-dihexadec-9-enoyl-sn-glycerol 3-phosphate → 2-hexadec-9-enoyl-sn-glycerol 3-phosphate + Hexadecenoate (n-C16:1) in the periplasm. Phospholipase A1 (phosphatidate, n-C16:1) (periplasm), encoded by CMKDEE_00888.
- H2O + Phosphatidylglycerol (dihexadec-9-enoyl, n-C16:1) → 2-Acyl-sn-glycero-3-phosphoglycerol (n-C16:1) + H+ + Hexadecenoate (n-C16:1) in the periplasm. Phospholipase A1 (phosphatidylglycerol, n-C16:1) (periplasm), encoded by CMKDEE_00888.
- H2O + Phosphatidylglycerol (dihexadec-9-enoyl, n-C16:1) → 1-Acyl-sn-glycero-3-phosphoglycerol (n-C16:1) + H+ + Hexadecenoate (n-C16:1) in the periplasm. Phospholipase A2 (phosphatidylglycerol, n-C16:1) (periplasm), encoded by CMKDEE_00888.
- 1-Acyl-sn-glycero-3-phosphoglycerol (n-C16:1) + H2O → Glycerophosphoglycerol + H+ + Hexadecenoate (n-C16:1) in the periplasm. Lysophospholipase L1 (2-acylglycerophosphoglycerol, n-C16:1) (periplasm), encoded by CMKDEE_02022.
- 2 Phosphatidylglycerol (dioctadecanoyl, n-C18:0) ⇌ Cardiolipin (tetraoctadecanoyl, n-C18:0) + Glycerol in the periplasm. Cardiolipin synthase (periplasmic, n-C18:0), encoded by CMKDEE_00595 or CMKDEE_04428.
- Cardiolipin (tetraoctadecanoyl, n-C18:0) + H2O → H+ + 1,2-dioctadecanoyl-sn-glycerol 3-phosphate + Phosphatidylglycerol (dioctadecanoyl, n-C18:0) in the periplasm. Cardiolipin hydrolase (periplasm, n-C18:0), no gene assigned.
- H2O + 1,2-dioctadecanoyl-sn-glycerol 3-phosphate → 1,2-Diacyl-sn-glycerol (dioctadecanoyl, n-C18:0) + Phosphate in the periplasm. Phosphatidate phosphatase (periplasmic, n-C18:0), no gene assigned.
- H2O + Phosphatidylglycerol (dioctadecanoyl, n-C18:0) → 2-Acyl-sn-glycero-3-phosphoglycerol (n-C18:0) + H+ + Octadecanoate (n-C18:0) in the periplasm. Phospholipase A1 (phosphatidylglycerol, n-C18:0) (periplasm), encoded by CMKDEE_00888.
- H2O + Phosphatidylglycerophosphate (ditetradecanoyl, n-C14:0) → Phosphatidylglycerol (ditetradecanoyl, n-C14:0) + Phosphate in the periplasm. Phosphatidylglycerol phosphate phosphatase (periplasm, n-C14:0), encoded by CMKDEE_02793.
- H2O + Phosphatidylglycerophosphate (ditetradec-7-enoyl, n-C14:1) → Phosphatidylglycerol (ditetradec-7-enoyl, n-C14:1) + Phosphate in the periplasm. Phosphatidylglycerol phosphate phosphatase (periplasm, n-C14:1), encoded by CMKDEE_02793.
- H2O + Phosphatidylglycerophosphate (dihexadecanoyl, n-C16:0) → Phosphatidylglycerol (dihexadecanoyl, n-C16:0) + Phosphate in the periplasm. Phosphatidylglycerol phosphate phosphatase (periplasm, n-C16:0) (EC 3.1.3.27), encoded by CMKDEE_02793.
- H2O + Phosphatidylglycerol (dihexadecanoyl, n-C16:0) → 2-Acyl-sn-glycero-3-phosphoglycerol (n-C16:0) + H+ + Hexadecanoate (n-C16:0) in the periplasm. Phospholipase A1 (phosphatidylglycerol, n-C16:0) (periplasm), encoded by CMKDEE_00888.
- H2O + Phosphatidylglycerol (dihexadecanoyl, n-C16:0) → 1-Acyl-sn-glycero-3-phosphoglycerol (n-C16:0) + H+ + Hexadecanoate (n-C16:0) in the periplasm. Phospholipase A2 (phosphatidylglycerol, n-C16:0) (periplasm), encoded by CMKDEE_00888.
- 1-Acyl-sn-glycero-3-phosphoglycerol (n-C16:0) + H2O → Glycerophosphoglycerol + H+ + Hexadecanoate (n-C16:0) in the periplasm. Lysophospholipase L1 (2-acylglycerophosphoglycerol, n-C16:0) (periplasm), encoded by CMKDEE_02022.
- H2O + Phosphatidylglycerophosphate (dihexadec-9-enoyl, n-C16:1) → Phosphatidylglycerol (dihexadec-9-enoyl, n-C16:1) + Phosphate in the periplasm. Phosphatidylglycerol phosphate phosphatase (periplasm, n-C16:1) (EC 3.1.3.27), encoded by CMKDEE_02793.
- H2O + Phosphatidylglycerophosphate (dioctadecanoyl, n-C18:0) → Phosphatidylglycerol (dioctadecanoyl, n-C18:0) + Phosphate in the periplasm. Phosphatidylglycerol phosphate phosphatase (periplasm, n-C18:0) (EC 3.1.3.27), encoded by CMKDEE_02793.
- H2O + Phosphatidylglycerophosphate (dioctadec-11-enoyl, n-C18:1) → Phosphatidylglycerol (dioctadec-11-enoyl, n-C18:1) + Phosphate in the periplasm. Phosphatidylglycerol phosphate phosphatase (periplasm, n-C18:1) (EC 3.1.3.27), encoded by CMKDEE_02793.
- H2O + Phosphatidylglycerol (dioctadec-11-enoyl, n-C18:1) → 2-Acyl-sn-glycero-3-phosphoglycerol (n-C18:1) + H+ + Octadecenoate (n-C18:1) in the periplasm. Phospholipase A1 (phosphatidylglycerol, n-C18:1) (periplasm), encoded by CMKDEE_00888.
- H2O + Phosphatidylglycerol (dioctadec-11-enoyl, n-C18:1) → 1-Acyl-sn-glycero-3-phosphoglycerol (n-C18:1) + H+ + Octadecenoate (n-C18:1) in the periplasm. Phospholipase A2 (phosphatidylglycerol, n-C18:1) (periplasm), encoded by CMKDEE_00888.
- 1-Acyl-sn-glycero-3-phosphoglycerol (n-C18:1) + H2O → Glycerophosphoglycerol + H+ + Vaccenic acid in the periplasm. Lysophospholipase L1  2 acylglycerophosphoglycerol  n C181   periplasm, encoded by CMKDEE_02022.
- H2O + 1,2-dihexadecanoyl-sn-glycerol 3-phosphate → 2-hexadecanoyl-sn-glycerol 3-phosphate + Hexadecanoate (n-C16:0) in the periplasm. Phospholipase A1 (phosphatidate, n-C16:0) (periplasm) (EC 3.1.1.32), encoded by CMKDEE_00888.
- H2O + 1,2-dioctadec-11-enoyl-sn-glycerol 3-phosphate → 2-octadec-11-enoyl-sn-glycerol 3-phosphate + Octadecenoate (n-C18:1) in the periplasm. Phospholipase A1 (phosphatidate, n-C18:1) (periplasm), encoded by CMKDEE_00888.
- H2O + Phosphatidylethanolamine (didodecanoyl, n-C12:0) → 2-Acyl-sn-glycero-3-phosphoethanolamine (n-C12:0) + Dodecanoate (n-C12:0) + H+ in the periplasm. Phospholipase A1 (phosphatidylethanolamine, n-C12:0) (periplasm), encoded by CMKDEE_00888.
- H2O + Phosphatidylethanolamine (ditetradecanoyl, n-C14:0) → 2-Acyl-sn-glycero-3-phosphoethanolamine (n-C14:0) + H+ + Tetradecanoate (n-C14:0) in the periplasm. Phospholipase A1 (phosphatidylethanolamine, n-C14:0) (periplasm), encoded by CMKDEE_00888.
- H2O + Phosphatidylethanolamine (ditetradec-7-enoyl, n-C14:1) → 2-Acyl-sn-glycero-3-phosphoethanolamine (n-C14:1) + H+ + Tetradecenoate (n-C14:1) in the periplasm. Phospholipase A1 (phosphatidylethanolamine, n-C14:1) (periplasm), encoded by CMKDEE_00888.
- H2O + Phosphatidylethanolamine (dihexadecanoyl, n-C16:0) → 2-Acyl-sn-glycero-3-phosphoethanolamine (n-C16:0) + H+ + Hexadecanoate (n-C16:0) in the periplasm. Phospholipase A1 (phosphatidylethanolamine, n-C16:0) (periplasm) (EC 3.1.1.32), encoded by CMKDEE_00888.
- H2O + Phosphatidylethanolamine (dihexadec-9enoyl, n-C16:1) → 2-Acyl-sn-glycero-3-phosphoethanolamine (n-C16:1) + H+ + Hexadecenoate (n-C16:1) in the periplasm. Phospholipase A1 (phosphatidylethanolamine, n-C16:1) (periplasm), encoded by CMKDEE_00888.
- H2O + Phosphatidylethanolamine (dioctadecanoyl, n-C18:0) → 2-Acyl-sn-glycero-3-phosphoethanolamine (n-C18:0) + H+ + Octadecanoate (n-C18:0) in the periplasm. Phospholipase A1 (phosphatidylethanolamine, n-C18:0) (periplasm) (EC 3.1.1.32), encoded by CMKDEE_00888.
- H2O + Phosphatidylethanolamine (dioctadec-11-enoyl, n-C18:1) → 2-Acyl-sn-glycero-3-phosphoethanolamine (n-C18:1) + H+ + Octadecenoate (n-C18:1) in the periplasm. Phospholipase A1 (phosphatidylethanolamine, n-C18:1) (periplasm), encoded by CMKDEE_00888.
- H2O + 1,2-dioctadec-11-enoyl-sn-glycerol 3-phosphate → 1-octadec-11-enoyl-sn-glycerol 3-phosphate + H+ + Octadecenoate (n-C18:1) in the periplasm. Phospholipase A2 (phosphatidate, n-C18:1) (periplasm), encoded by CMKDEE_00888.
- 1-octadec-11-enoyl-sn-glycerol 3-phosphate + H2O → Glycerol 3-phosphate + H+ + Octadecenoate (n-C18:1) in the periplasm. Lysophospholipase L1 (2-acylglycerophosphotidate, n-C18:1) (periplasm), no gene assigned.
- H2O + Phosphatidylethanolamine (dihexadecanoyl, n-C16:0) → 1-Acyl-sn-glycero-3-phosphoethanolamine (n-C16:0) + H+ + Hexadecanoate (n-C16:0) in the periplasm. Phospholipase A2 (phosphatidylethanolamine, n-C16:0) (periplasm), encoded by CMKDEE_00888.
- 1-Acyl-sn-glycero-3-phosphoethanolamine (n-C16:0) + H2O → Sn-Glycero-3-phosphoethanolamine + H+ + Hexadecanoate (n-C16:0) in the periplasm. Lysophospholipase L1 (2-acylglycerophosphoethanolamine, n-C16:0) (periplasm), encoded by CMKDEE_02022.
- H2O + Phosphatidylethanolamine (dihexadec-9enoyl, n-C16:1) → 1-Acyl-sn-glycero-3-phosphoethanolamine (n-C16:1) + H+ + Hexadecenoate (n-C16:1) in the periplasm. Phospholipase A2 (phosphatidylethanolamine, n-C16:1) (periplasm), encoded by CMKDEE_00888.
- 1-Acyl-sn-glycero-3-phosphoethanolamine (n-C16:1) + H2O → Sn-Glycero-3-phosphoethanolamine + H+ + Hexadecenoate (n-C16:1) in the periplasm. Lysophospholipase L1 (2-acylglycerophosphoethanolamine, n-C16:1) (periplasm), encoded by CMKDEE_02022.
- H2O + Phosphatidylethanolamine (dioctadec-11-enoyl, n-C18:1) → 1-Acyl-sn-glycero-3-phosphoethanolamine (n-C18:1) + H+ + Octadecenoate (n-C18:1) in the periplasm. Phospholipase A2 (phosphatidylethanolamine, n-C18:1) (periplasm), encoded by CMKDEE_00888.
- 1-Acyl-sn-glycero-3-phosphoethanolamine (n-C18:1) + H2O → Sn-Glycero-3-phosphoethanolamine + H+ + Vaccenic acid in the periplasm. Lysophospholipase L1  2 acylglycerophosphoethanolamine  n C181   periplasm, encoded by CMKDEE_02022.

Subsystem: Glycerophospholipid metabolism